Glyoxylate and dicarboxylate metabolism in Bilophila wadsworthia 3_1_6
Subsystem of 563192.3 (emmamglass/ProbioticsAndWomensHealth), a genome-scale metabolic model of Bilophila wadsworthia 3_1_6. It holds 7 reactions and 39 genes.
The model file names no subsystems; reactions are grouped by the subsystem or pathway that their identifiers have in BiGG, VMH, KEGG or MetaCyc, so a group may be only a fragment of its pathway.
Identifiers like dfi:AXF13_07030 are KEGG genes, often of other species, which seem to stand in for this genome's matching genes.

1. Nad+ Oxidoreductase (rxn33328_c), EC 1.17.1.9, 1.2.1.2
   Formate + NAD → NADH + CO2  (cytosol)
   Genes: dfi:AXF13_07030 or dvm:DvMF_1216 or dvg:Deval_0493 or ade:Adeh_2087 or dvu:DVU0587 or ddn:DND132_2345 or tko:TK0214 or dvm:DvMF_0644 or tos:Theos_1375 or cmed:FE773_08330 or abac:LuPra_01239 or dvm:DvMF_0643

2. Aminomethyltransferase (rxn19763_c), EC 1.4.4.2, 1.8.1.4, 2.1.2.10
   Glycine + NAD + Tetrahydrofolate ⇌ 5-10-Methylenetetrahydrofolate + NADH + CO2 + NH3  (cytosol)
   Genes: dds:Ddes_2348 or dml:Dmul_38440 or dfi:AXF13_05665 or dalk:DSCA_34590 or rdn:HMPREF0733_11648 or psel:GM415_17685 or dfi:AXF13_05660 or dml:Dmul_38430 or dpg:DESPIGER_0511 or dat:HRM2_24990

3. CAT (rxn31381_c), EC 1.11.1.21, 1.11.1.6
   2 H2O2 → 2 H2O + O2  (cytosol)
   Genes: dds:Ddes_1494

4. Phosphoglycolate Phosphatase, Glyoxysomal (rxn35247_c), EC 3.1.3.18
   2-Phosphoglycolate + H2O → Phosphate + Glycolate  (cytosol)
   Genes: lip:LI0364 or srp:SSUST1_1406 or blf:BLIF_1538 or opr:Ocepr_0253 or dvu:DVU0130

5. (S)-2-Hydroxy-Acid Oxidase (rxn34231_c), EC 1.1.3.15
   Glycolate + O2 → Glyoxalate + H2O2  (cytosol)
   Genes: dpg:DESPIGER_2283 or dru:Desru_2137 or ppd:Ppro_3253 or def:CNY67_09770 or dds:Ddes_0883 or dfi:AXF13_02700 or dfi:AXF13_02705

6. Glycolate dehydrogenase (NAD) (rxn34300_c), EC 1.1.1.26, 1.1.1.29, 1.1.99.14
   NAD + Glycolate ⇌ NADH + Glyoxalate + H+  (cytosol)
   Genes: sted:SPTER_40720 or dgi:Desgi_1426 or dvm:DvMF_0209

7. Hydroxypyruvate Aldose-Ketose-Isomerase (rxn01015_c), EC 5.3.1.22
   Hydroxypyruvate ⇌ Tartronate semialdehyde  (cytosol)
   Genes: rub:GBA63_15620

Genes: dfi:AXF13_07030, dvm:DvMF_1216, dvg:Deval_0493, ade:Adeh_2087, dvu:DVU0587, ddn:DND132_2345, tko:TK0214, dvm:DvMF_0644, tos:Theos_1375, cmed:FE773_08330, abac:LuPra_01239, dvm:DvMF_0643, dds:Ddes_2348, dml:Dmul_38440, dfi:AXF13_05665, dalk:DSCA_34590, rdn:HMPREF0733_11648, psel:GM415_17685, dfi:AXF13_05660, dml:Dmul_38430, dpg:DESPIGER_0511, dat:HRM2_24990, dds:Ddes_1494, dpg:DESPIGER_2283, dru:Desru_2137, ppd:Ppro_3253, def:CNY67_09770, dds:Ddes_0883, dfi:AXF13_02700, dfi:AXF13_02705, lip:LI0364, srp:SSUST1_1406, blf:BLIF_1538, opr:Ocepr_0253, dvu:DVU0130, sted:SPTER_40720, dgi:Desgi_1426, dvm:DvMF_0209, rub:GBA63_15620